AGORA2 Escherichia coli KTE197: Heme synthesis
Organism: Escherichia coli KTE197
9 reactions and 10 genes.

1. Ferrochelatase, Cytosol (FCLTc)
   Fe2+ + Protoporphyrin -> 2 H+ + Protoheme  (cytosol)
   Genes: A155_RS15815

2. Heme O synthase (HEMEOS), EC 2.5.1.-
   Farnesyl diphosphate + H2O + Protoheme -> Heme O + Diphosphate  (cytosol)
   Genes: A155_RS16045

3. glutamate-1-semialdehyde aminotransferase (G1SAT), EC 5.4.3.8
   L-Glutamate 1-semialdehyde <-> 5-Amino-4-oxopentanoate  (cytosol)
   Genes: A155_RS17535

4. Porphobilinogen Synthase (PPBNGS), EC 4.2.1.24
   2 5-Amino-4-oxopentanoate -> 2 H2O + H+ + Porphobilinogen  (cytosol)
   Genes: A155_RS16325

5. Hydroxymethylbilane Synthase (HMBS), EC 2.5.1.61, 4.3.1.8
   H2O + 4 Porphobilinogen -> Hydroxymethylbilane + 4 Ammonium  (cytosol)
   Genes: A155_RS21245

6. Uroporphyrinogen-Iii Synthase (UPP3S), EC 4.2.1.75
   Hydroxymethylbilane -> H2O + Uroporphyrinogen III  (cytosol)
   Genes: A155_RS21250 or (WP_001614420.1 or A155_RS16480)

7. Uroporphyrinogen Decarboxylase (Uroporphyrinogen Iii) (UPPDC1), EC 4.1.1.37
   4 H+ + Uroporphyrinogen III -> 4 CO2 + Coproporphyrinogen III  (cytosol)
   Genes: A155_RS20325

8. Coproporphyrinogen Oxidase (O2 Required) (CPPPGO), EC 1.3.3.3
   Coproporphyrinogen III + 2 H+ + O2 -> 2 CO2 + 2 H2O + Protoporphyrinogen IX  (cytosol)
   Genes: A155_RS06455

9. uroporphyrinogen decarboxylase (uroporphyrinogen I) (UPPDC2b), EC 4.1.1.37
   UroporphyrinogenI + 4 H+ -> 4 CO2 + Coproporphyrinogen I  (cytosol)
   Genes: A155_RS20325